One subsystem of Parageobacillus_toebii_MAG_02__testmultiplegenomes_RAST_fbamodel_SEED_model (TheMEMOLab/SalmonMicrobialGenomeAtlas_SMGA), a genome-scale metabolic model of Parageobacillus toebii: 9 reactions and 6 genes.
The model file names no subsystems; reactions are grouped by the subsystem or pathway that their identifiers have in BiGG, VMH, KEGG or MetaCyc, so a group may be only a fragment of its pathway.

- D-Ribulose5-phosphate => Formate + H+ + 3-4-dihydroxy-2-butanone4-phosphate in the cytosol_0. D ribulose 5 phosphate formate lyase L 3 4 dihydroxybutan 2 one 4 phosphate forming (EC 4.1.99.12), encoded by Parageobacillus_toebii_MAG_02__testmultiplegenomes.RAST.CDS.2805.
- 4--1-D-Ribitylamino-5-aminouracil + 3-4-dihydroxy-2-butanone4-phosphate => 2 H2O + Phosphate + H+ + 6-7-Dimethyl-8--1-D-ribityllumazine in the cytosol_0. 5 amino 6 D ribitylaminouracil butanedionetransferase (EC 2.5.1.78), encoded by Parageobacillus_toebii_MAG_02__testmultiplegenomes.RAST.CDS.2804.
- H+ + 2 6-7-Dimethyl-8--1-D-ribityllumazine => Riboflavin + 4--1-D-Ribitylamino-5-aminouracil in the cytosol_0. 6 7 Dimethyl 8 1 D ribityllumazine 6 7 dimethyl 8 1 D ribityllumazine 2 3 butanediyltransferase (EC 2.5.1.9), encoded by Parageobacillus_toebii_MAG_02__testmultiplegenomes.RAST.CDS.2806.
- ATP + Riboflavin <=> ADP + FMN + H+ in the cytosol_0. ATP:riboflavin 5'-phosphotransferase (EC 2.7.1.26), encoded by Parageobacillus_toebii_MAG_02__testmultiplegenomes.RAST.CDS.1778 or Parageobacillus_toebii_MAG_02__testmultiplegenomes.RAST.CDS.2864.
- ATP + FMN => PPi + FAD in the cytosol_0. ATP:FMN adenylyltransferase (EC 2.7.7.2), encoded by Parageobacillus_toebii_MAG_02__testmultiplegenomes.RAST.CDS.1778 or Parageobacillus_toebii_MAG_02__testmultiplegenomes.RAST.CDS.2864.
- 3 H2O + GTP => PPi + Formate + 3 H+ + 2,5-Diamino-6-(5'-phosphoribosylamino)-4-pyrimidineone in the cytosol_0. GTP 7 8 8 9 dihydrolase diphosphate forming (EC 3.5.4.25), encoded by Parageobacillus_toebii_MAG_02__testmultiplegenomes.RAST.CDS.2805.
- H2O + H+ + 2,5-Diamino-6-(5'-phosphoribosylamino)-4-pyrimidineone => NH3 + 5-Amino-6--5-phosphoribosylaminouracil in the cytosol_0. 2 5 Diamino 6 hydroxy 4 5 phosphoribosylamino pyrimidine 2 aminohydrolase (EC 3.5.4.26), encoded by Parageobacillus_toebii_MAG_02__testmultiplegenomes.RAST.CDS.2807.
- NADP + 5-Amino-6--5-phosphoribitylaminouracil <=> NADPH + H+ + 5-Amino-6--5-phosphoribosylaminouracil in the cytosol_0. 5-amino-6-(5-phosphoribitylamino)uracil:NADP+ 1'-oxidoreductase (EC 1.1.1.193), encoded by Parageobacillus_toebii_MAG_02__testmultiplegenomes.RAST.CDS.2807.
- H2O + H+ + 2,5-diamino-6-ribitylamino-4(3H)-pyrimidinone 5'-phosphate => NH3 + 5-Amino-6--5-phosphoribitylaminouracil in the cytosol_0. 2,5-diamino-6-ribitylamino-4(3H)-pyrimidinone 5'-phosphate deaminase (EC 3.5.4.-), encoded by Parageobacillus_toebii_MAG_02__testmultiplegenomes.RAST.CDS.2807.

Subsystem: Riboflavin metabolism